Inositol phosphate metabolism in Escherichia coli PA9
Subsystem of AGORA2 Escherichia coli PA9, a genome-scale metabolic model of Escherichia coli PA9, version 2.01. It holds 3 reactions and 1 gene.

1. Myo-Inositol 1-Phosphatase, EC 3.1.3.25
   Water + 1D-myo-inositol 1-phosphate(2-) → myo-inositol + hydrogenphosphate  (cytosol)
   Genes: ECPA9_RS08985

2. Myo-Inositol 3-Phosphatase, EC 3.1.3.25
   Water + 1D-myo-inositol 3-phosphate(2-) → myo-inositol + hydrogenphosphate  (cytosol)
   Genes: ECPA9_RS08985

3. Myo-Inositol 4-Phosphatase, EC 3.1.3.25
   Water + 1D-myo-inositol 4-phosphate(2-) → myo-inositol + hydrogenphosphate  (cytosol)
   Genes: ECPA9_RS08985